Path2Models BMID000000142810: Pyrimidine metabolism
Organism: Thermus thermophilus (strain SG0.5JP17-16)
63 reactions and 44 genes.
The model assigns no subsystems; reactions are grouped by the KEGG pathway of their KEGG reaction, so a group may be only a fragment of its pathway. Arrows are two-way because the pipeline did not curate directions.

1. ATP:UMP phosphotransferase (MNXR56029_i), EC 2.7.4.14, 2.7.4.22, 2.7.4.25, 2.7.4.4
   UDP + ADP ⇌ ATP + UMP(2-)  (intracellular)
   Genes: Ththe16_0864 or Ththe16_0458

2. UMP:diphosphate phospho-alpha-D-ribosyltransferase (MNXR56037_i), EC 2.4.2.9
   uracil + 5-phosphoribosyl diphosphate ⇌ diphosphate(3-) + UMP(2-)  (intracellular)
   Genes: Ththe16_0785 or Ththe16_1323

3. Orotidine-5'-phosphate:diphosphate phospho-alpha-D-ribosyl-transferase (MNXR55810_i), EC 2.4.2.10
   orotate + 5-phosphoribosyl diphosphate ⇌ diphosphate(3-) + orotidine 5'-phosphate(3-)  (intracellular)
   Genes: Ththe16_1758

4. orotidine-5'-phosphate carboxy-lyase (UMP-forming) (MNXR3967_i), EC 4.1.1.23
   H(+) + orotidine 5'-phosphate(3-) ⇌ CO(2) + UMP(2-)  (intracellular)
   Genes: Ththe16_1759

5. ATP:uridine 5'-phosphotransferase (MNXR5306_i), EC 2.7.1.48
   H(+) + ADP + UMP(2-) ⇌ uridine + ATP  (intracellular)
   Genes: Ththe16_0580

6. UTP:uridine 5'-phosphotransferase (MNXR59210_i), EC 2.7.1.48
   2 H(+) + UDP + UMP(2-) ⇌ UTP (3-) + uridine  (intracellular)
   Genes: Ththe16_0580

7. GTP:uridine 5'-phosphotransferase (MNXR56043_i), EC 2.7.1.48
   H(+) + uridine + GTP ⇌ H(+) + GDP(2-) + UMP(2-)  (intracellular)
   Genes: Ththe16_0580

8. GTP:cytidine 5'-phosphotransferase (MNXR55181_i), EC 2.7.1.-, 2.7.1.48
   H(+) + cytidine + GTP ⇌ H(+) + GDP(2-) + CMP  (intracellular)
   Genes: Ththe16_0580

9. ITP:uridine 5'-phosphotransferase (MNXR56044_i), EC 2.7.1.48
   2 H(+) + UMP(2-) + IDP ⇌ uridine + ITP(3-)  (intracellular)
   Genes: Ththe16_0580

10. ITP:cytidine 5'-phosphotransferase (MNXR59209_i), EC 2.7.1.48
   2 H(+) + CMP + IDP ⇌ cytidine + ITP(3-)  (intracellular)
   Genes: Ththe16_0580

11. ATP:cytidine 5'-phosphotransferase (MNXR1376_i), EC 2.7.1.-, 2.7.1.48, 2.7.1.76
   H(+) + CMP + ADP ⇌ ATP + cytidine  (intracellular)
   Genes: Ththe16_0580

12. UTP:cytidine 5'-phosphotransferase (MNXR59163_i), EC 2.7.1.48
   2 H(+) + UDP + CMP ⇌ UTP (3-) + cytidine  (intracellular)
   Genes: Ththe16_0580

13. dATP:cytidine 5'-phosphotransferase (MNXR59265_i), EC 2.7.1.48
   H(+) + CMP + dADP ⇌ dATP + cytidine  (intracellular)
   Genes: Ththe16_0580

14. dGTP:cytidine 5'-phosphotransferase (MNXR59318_i), EC 2.7.1.48
   2 H(+) + CMP + dGDP ⇌ cytidine + dGTP(3-)  (intracellular)
   Genes: Ththe16_0580

15. dTTP:cytidine 5'-phosphotransferase (MNXR59319_i), EC 2.7.1.48
   2 H(+) + dTDP + CMP ⇌ cytidine + dTTP(3-)  (intracellular)
   Genes: Ththe16_0580

16. dCTP:cytidine 5'-phosphotransferase (MNXR59359_i), EC 2.7.1.48
   2 H(+) + CMP + dCDP ⇌ cytidine + dCTP(3-)  (intracellular)
   Genes: Ththe16_0580

17. dUTP:cytidine 5'-phosphotransferase (MNXR59360_i), EC 2.7.1.48
   2 H(+) + CMP + dUDP ⇌ cytidine + dUTP(3-)  (intracellular)
   Genes: Ththe16_0580

18. Cytidine-5'-monophosphate phosphohydrolase (MNXR3877_i), EC 3.1.3.1, 3.1.3.2, 3.1.3.5
   H2O + CMP ⇌ cytidine + phosphate  (intracellular)
   Genes: Ththe16_0019 or Ththe16_1340 or Ththe16_2297

19. Cytidine aminohydrolase (MNXR1374_i), EC 3.5.4.5
   H(+) + H2O + cytidine ⇌ NH4(+) + uridine  (intracellular)
   Genes: Ththe16_0746

20. CTP aminohydrolase (MNXR1476_i), EC 3.5.4.13
   H(+) + H2O + CTP(3-) ⇌ UTP (3-) + NH4(+)  (intracellular)
   Genes: Ththe16_0256

21. UTP:ammonia ligase (ADP-forming) (MNXR1317_i), EC 6.3.4.2
   2 H(+) + CTP(3-) + ADP + phosphate ⇌ UTP (3-) + NH4(+) + ATP  (intracellular)
   Genes: Ththe16_1478

22. dCTP aminohydrolase (MNXR1475_i), EC 3.5.4.13, 3.5.4.14
   H(+) + H2O + dCTP(3-) ⇌ NH4(+) + dUTP(3-)  (intracellular)
   Genes: Ththe16_0256

23. dUTP:uridine 5'-phosphotransferase (MNXR59355_i), EC 2.7.1.48
   2 H(+) + dUDP + UMP(2-) ⇌ uridine + dUTP(3-)  (intracellular)
   Genes: Ththe16_0580

24. ATP:dUDP phosphotransferase (MNXR55763_i), EC 2.7.4.6
   H(+) + ATP + dUDP ⇌ dUTP(3-) + ADP  (intracellular)
   Genes: Ththe16_0203

25. dUTP nucleotidohydrolase (MNXR1816_i), EC 3.6.1.19, 3.6.1.23
   H2O + dUTP(3-) ⇌ H(+) + diphosphate(3-) + dUMP  (intracellular)
   Genes: Ththe16_1671 or Ththe16_1946

26. 5,10-methylenetetrahydrofolate,NADPH:dUMP C-methyltransferase (MNXR16754_i), EC 2.1.1.148
   H(+) + (6R)-5,10-methylenetetrahydrofolate + dUMP + NADPH ⇌ dTMP + NADP(+) + (6S)-5,6,7,8-tetrahydrofolate  (intracellular)
   Genes: Ththe16_1106

27. ATP:dTMP phosphotransferase (MNXR55303_i), EC 2.7.4.12, 2.7.4.9
   dTDP + ADP ⇌ dTMP + ATP  (intracellular)
   Genes: Ththe16_1627

28. Thymidylate 5'-phosphohydrolase (MNXR3878_i), EC 3.1.3.35, 3.1.3.5
   H2O + dTMP ⇌ thymidine + phosphate  (intracellular)
   Genes: Ththe16_0019 or Ththe16_1340 or Ththe16_2297

29. NADPH:oxidized-thioredoxin oxidoreductase (MNXR5117_i), EC 1.6.4.5, 1.8.1.9
   H(+) + thioredoxin disulfide + NADPH ⇌ thioredoxin + NADP(+)  (intracellular)
   Genes: Ththe16_0465 or Ththe16_1228 or Ththe16_1919

30. 2'-Deoxyuridine 5'-diphosphate:oxidized-thioredoxin 2'-oxidoreductase (MNXR55892_i), EC 1.17.4.1
   thioredoxin + UDP ⇌ thioredoxin disulfide + H2O + dUDP  (intracellular)
   Genes: Ththe16_0311 or Ththe16_1989 or Ththe16_1990

31. ATP:dUMP phosphotransferase (MNXR56041_i), EC 2.7.4.14, 2.7.4.22, 2.7.4.25, 2.7.4.4, 2.7.4.9, 2.7.4.-
   dUDP + ADP ⇌ dUMP + ATP  (intracellular)
   Genes: Ththe16_1627

32. 2'-Deoxycytidine diphosphate:oxidized-thioredoxin 2'-oxidoreductase (MNXR55890_i), EC 1.17.4.1
   thioredoxin + CDP ⇌ thioredoxin disulfide + H2O + dCDP  (intracellular)
   Genes: Ththe16_0311 or Ththe16_1989 or Ththe16_1990

33. dCTP:uridine 5'-phosphotransferase (MNXR59354_i), EC 2.7.1.48
   2 H(+) + dCDP + UMP(2-) ⇌ uridine + dCTP(3-)  (intracellular)
   Genes: Ththe16_0580

34. ATP:dCDP phosphotransferase (MNXR55764_i), EC 2.7.4.6
   H(+) + ATP + dCDP ⇌ dCTP(3-) + ADP  (intracellular)
   Genes: Ththe16_0203

35. Deoxycytidine triphosphate:DNA deoxynucleotidyltransferase (DNA-directed) (MNXR14584_i), EC 2.7.7.7
   diphosphate(3-) + DNA ⇌ dCTP(3-) + DNA  (intracellular)
   Genes: Ththe16_0002 or Ththe16_0209 or Ththe16_0576 or Ththe16_0793 or Ththe16_1066 or Ththe16_1873 or Ththe16_1951

36. deoxythymidine triphosphate:DNA deoxynucleotidyltransferase (DNA-directed) (MNXR14585_i), EC 2.7.7.7
   diphosphate(3-) + DNA ⇌ dTTP(3-) + DNA  (intracellular)
   Genes: Ththe16_0002 or Ththe16_0209 or Ththe16_0576 or Ththe16_0793 or Ththe16_1066 or Ththe16_1873 or Ththe16_1951

37. dTTP:uridine 5'-phosphotransferase (MNXR59320_i), EC 2.7.1.48
   2 H(+) + dTDP + UMP(2-) ⇌ uridine + dTTP(3-)  (intracellular)
   Genes: Ththe16_0580

38. ATP:dTDP phosphotransferase (MNXR55761_i), EC 2.7.4.6
   H(+) + dTDP + ATP ⇌ dTTP(3-) + ADP  (intracellular)
   Genes: Ththe16_0203

39. dATP:uridine 5'-phosphotransferase (MNXR59266_i), EC 2.7.1.48
   H(+) + dADP + UMP(2-) ⇌ dATP + uridine  (intracellular)
   Genes: Ththe16_0580

40. dGTP:uridine 5'-phosphotransferase (MNXR59295_i), EC 2.7.1.48
   2 H(+) + dGDP + UMP(2-) ⇌ uridine + dGTP(3-)  (intracellular)
   Genes: Ththe16_0580

41. Uridine 5'-monophosphate phosphohydrolase (MNXR3875_i), EC 3.1.3.1, 3.1.3.2, 3.1.3.25, 3.1.3.31, 3.1.3.5, 3.1.4.16
   H2O + UMP(2-) ⇌ uridine + phosphate  (intracellular)
   Genes: Ththe16_0019 or Ththe16_1340 or Ththe16_2297

42. ATP:dCMP phosphotransferase (MNXR55188_i), EC 2.7.4.14, 2.7.4.25, 2.7.4.-
   dCDP + ADP ⇌ dCMP(2-) + ATP  (intracellular)
   Genes: Ththe16_0458

43. 2'-Deoxycytidine 5'-monophosphate phosphohydrolase (MNXR3876_i), EC 3.1.3.-, 3.1.3.5
   H2O + dCMP(2-) ⇌ 2'-deoxycytidine + phosphate  (intracellular)
   Genes: Ththe16_0019 or Ththe16_1340 or Ththe16_2297

44. Deoxycytidine aminohydrolase (MNXR1478_i), EC 3.5.4.14, 3.5.4.5
   H(+) + H2O + 2'-deoxycytidine ⇌ NH4(+) + 2'-deoxyuridine  (intracellular)
   Genes: Ththe16_0746

45. deoxyuridine:orthophosphate 2-deoxy-D-ribosyltransferase (MNXR1813_i), EC 2.4.2.1, 2.4.2.2, 2.4.2.23, 2.4.2.4
   2'-deoxyuridine + phosphate ⇌ uracil + 2-deoxy-alpha-D-ribose 1-phosphate(2-)  (intracellular)
   Genes: Ththe16_0564 or Ththe16_1446

46. dCDP nucleotidohydrolase (MNXR55753_i), EC 3.6.1.12, 3.6.1.15, 3.6.1.19, 3.6.1.6, 3.6.1.9
   H2O + dCDP ⇌ H(+) + dCMP(2-) + phosphate  (intracellular)
   Genes: Ththe16_0458

47. UTP:RNA uridylyltransferase (MNXR59158_i), EC 2.7.7.48, 2.7.7.52, 2.7.7.6
   diphosphate(3-) + A 3'-phosphopolynucleotide ⇌ UTP (3-) + A 3'-phosphopolynucleotide  (intracellular)
   Genes: Ththe16_1579 or Ththe16_1682 or Ththe16_1829 or Ththe16_1830

48. polyribonucleotide:phosphate uridylyltransferase (MNXR59153_i), EC 2.7.7.8
   UDP + A 3'-phosphopolynucleotide ⇌ A 3'-phosphopolynucleotide + phosphate  (intracellular)
   Genes: Ththe16_1149

49. CTP:RNA cytidylyltransferase (DNA-directed) (MNXR59157_i), EC 2.7.7.48, 2.7.7.6
   A 3'-phosphopolynucleotide + CTP(3-) ⇌ diphosphate(3-) + A 3'-phosphopolynucleotide  (intracellular)
   Genes: Ththe16_1579 or Ththe16_1682 or Ththe16_1829 or Ththe16_1830

50. polyribonucleotide:phosphate cytidylyltransferase (MNXR59155_i), EC 2.7.7.8
   CDP + A 3'-phosphopolynucleotide ⇌ A 3'-phosphopolynucleotide + phosphate  (intracellular)
   Genes: Ththe16_1149

51. Uridine triphosphate pyrophosphohydrolase (MNXR3903_i), EC 3.1.3.31, 3.1.4.1, 3.6.1.19, 3.6.1.23, 3.6.1.8, 3.6.1.9
   H(+) + diphosphate(3-) + UMP(2-) ⇌ UTP (3-) + H2O  (intracellular)
   Genes: Ththe16_1671 or Ththe16_1946

52. ATP:UDP phosphotransferase (MNXR55759_i), EC 2.7.4.6
   H(+) + UDP + ATP ⇌ UTP (3-) + ADP  (intracellular)
   Genes: Ththe16_0203

53. UTP:L-glutamine amido-ligase (ADP-forming) (MNXR32700_i), EC 6.3.4.2
   2 H(+) + CTP(3-) + ADP + L-glutamate + phosphate ⇌ UTP (3-) + H2O + ATP + L-glutamine zwitterion  (intracellular)
   Genes: Ththe16_1478

54. hydrogen-carbonate:L-glutamine amido-ligase (ADP-forming, carbamate-phosphorylating) (MNXR33037_i), EC 6.3.5.5
   H2O + 2 ATP + L-glutamine zwitterion + bicarbonate ⇌ 2 H(+) + carbamoyl phosphate(2-) + 2 ADP + L-glutamate + phosphate  (intracellular)
   Genes: Ththe16_0104 or Ththe16_0618

55. carbamoyl-phosphate:L-aspartate carbamoyltransferase (MNXR856_i), EC 2.1.3.2
   H(+) + N-carbamoyl-L-aspartate(2-) + phosphate ⇌ carbamoyl phosphate(2-) + L-aspartate(1-)  (intracellular)
   Genes: Ththe16_0784

56. Cytidine:orthophosphate alpha-D-ribosyltransferase (MNXR4547_i), EC 2.4.2.2
   cytidine + phosphate ⇌ alpha-D-ribose 1-phosphate(2-) + cytosine  (intracellular)
   Genes: Ththe16_1788

57. Cytidine ribohydrolase (MNXR57736_i), EC 3.2.2.1, 3.2.2.3, 3.2.2.8
   H2O + cytidine ⇌ beta-D-ribose + cytosine  (intracellular)
   Genes: Ththe16_1788

58. (S)-dihydroorotate:fumarate oxidoreductase (MNXR9364_i), EC 1.3.98.1
   orotate + succinate(2-) ⇌ (S)-dihydroorotate + fumarate(2-)  (intracellular)
   Genes: Ththe16_0779

59. (S)-dihydroorotate amidohydrolase (MNXR1576_i), EC 3.5.2.3
   H2O + (S)-dihydroorotate ⇌ H(+) + N-carbamoyl-L-aspartate(2-)  (intracellular)
   Genes: Ththe16_0781

60. (S)-dihydroorotate:quinone oxidoreductase (MNXR59294_i), EC 1.3.5.2
   orotate + a quinol ⇌ a quinone + (S)-dihydroorotate  (intracellular)
   Genes: Ththe16_0779

61. (S)-dihydroorotate:NAD+ oxidoreductase (MNXR5700_i), EC 1.3.1.14, 1.3.3.2, 1.3.99.11
   H(+) + NADH(2-) + orotate ⇌ (S)-dihydroorotate + NAD(+)  (intracellular)
   Genes: Ththe16_0779

62. ATP:CDP phosphotransferase (MNXR55760_i), EC 2.7.4.3, 2.7.4.6
   H(+) + CDP + ATP ⇌ CTP(3-) + ADP  (intracellular)
   Genes: Ththe16_0203

63. ATP:CMP phosphotransferase (MNXR55182_i), EC 2.7.4.14, 2.7.4.25, 2.7.4.3
   CDP + ADP ⇌ ATP + CMP  (intracellular)
   Genes: Ththe16_0458

Genes: Ththe16_0311, Ththe16_1989, Ththe16_1990, Ththe16_0864, Ththe16_0458, Ththe16_1106, Ththe16_0104, Ththe16_0618, Ththe16_0784, Ththe16_0781, Ththe16_0779, Ththe16_1758, Ththe16_1149, Ththe16_1579, Ththe16_1682, Ththe16_1829, Ththe16_1830, Ththe16_0203, Ththe16_0256, Ththe16_1478, Ththe16_0785, Ththe16_1323, Ththe16_0580, Ththe16_0019, Ththe16_1340, Ththe16_2297, Ththe16_0746, Ththe16_1788, Ththe16_0465, Ththe16_1228, Ththe16_1919, Ththe16_0002, Ththe16_0209, Ththe16_0576, Ththe16_0793, Ththe16_1066, Ththe16_1873, Ththe16_1951, Ththe16_1627, Ththe16_0564, Ththe16_1446, Ththe16_1759, Ththe16_1671, Ththe16_1946